Carnitine shuttle (peroxisomal) in Homo sapiens
Subsystem of ecModel_batch (SysBioChalmers/EnzymeConstrained_humanModels), a genome-scale metabolic model of Homo sapiens. It holds 18 reactions and 6 genes.

- L-carnitine [cytosol] + L-octanoylcarnitine [peroxisome] → L-carnitine [peroxisome] + L-octanoylcarnitine [cytosol]. HMR_3033, encoded by SLC25A20 or SLC25A29.
- L-carnitine [peroxisome] + L-octanoylcarnitine [cytosol] → L-carnitine [cytosol] + L-octanoylcarnitine [peroxisome]. (reversible), encoded by SLC25A20 or SLC25A29.
- L-carnitine [cytosol] + O-propanoylcarnitine [peroxisome] → L-carnitine [peroxisome] + O-propanoylcarnitine [cytosol]. HMR_3035, encoded by SLC25A20 or SLC25A29.
- L-carnitine [peroxisome] + O-propanoylcarnitine [cytosol] → L-carnitine [cytosol] + O-propanoylcarnitine [peroxisome]. (reversible), encoded by SLC25A20 or SLC25A29.
- L-carnitine [cytosol] + O-acetylcarnitine [peroxisome] + 7.215e-06 prot_P43155 [extracellular] → L-carnitine [peroxisome] + O-acetylcarnitine [cytosol]. (No1), encoded by CRAT.
- L-carnitine + malonyl-CoA → pmet_HMR_3028_REV in the peroxisome. (reversible) (arm), encoded by CPT1A or CPT1C.
- 0.0057438 prot_P50416 [extracellular] + pmet_HMR_3028_REV [peroxisome] → CoA [peroxisome] + malonyl-carnitin [peroxisome]. (reversible) (No1), encoded by CPT1A.
- CoA + malonyl-carnitin → pmet_HMR_3028 in the peroxisome. (arm), encoded by CPT1A or CPT1C.
- 0.0057438 prot_P50416 [extracellular] + pmet_HMR_3028 [peroxisome] → L-carnitine [peroxisome] + malonyl-CoA [peroxisome]. (No1), encoded by CPT1A.
- L-carnitine [peroxisome] + O-acetylcarnitine [cytosol] + 7.215e-06 prot_P43155 [extracellular] → L-carnitine [cytosol] + O-acetylcarnitine [peroxisome]. (reversible) (No1), encoded by CRAT.
- CoA [peroxisome] + O-acetylcarnitine [peroxisome] + 7.215e-06 prot_P43155 [extracellular] → acetyl-CoA [peroxisome] + L-carnitine [peroxisome]. (No1), encoded by CRAT.
- acetyl-CoA [peroxisome] + L-carnitine [peroxisome] + 7.215e-06 prot_P43155 [extracellular] → CoA [peroxisome] + O-acetylcarnitine [peroxisome]. (reversible) (No1), encoded by CRAT.
- L-carnitine [peroxisome] + octanoyl-CoA [peroxisome] + 0.00075689 prot_Q9UKG9 [extracellular] → CoA [peroxisome] + L-octanoylcarnitine [peroxisome]. (reversible) (No1), encoded by CROT.
- CoA [peroxisome] + L-octanoylcarnitine [peroxisome] + 0.00075689 prot_Q9UKG9 [extracellular] → L-carnitine [peroxisome] + octanoyl-CoA [peroxisome]. (No1), encoded by CROT.
- L-carnitine [peroxisome] + propanoyl-CoA [peroxisome] + 7.215e-06 prot_P43155 [extracellular] → CoA [peroxisome] + O-propanoylcarnitine [peroxisome]. (reversible) (No1), encoded by CRAT.
- CoA [peroxisome] + O-propanoylcarnitine [peroxisome] + 7.215e-06 prot_P43155 [extracellular] → L-carnitine [peroxisome] + propanoyl-CoA [peroxisome]. (No1), encoded by CRAT.
- 0.0057438 prot_Q8TCG5 [extracellular] + pmet_HMR_3028 [peroxisome] → L-carnitine [peroxisome] + malonyl-CoA [peroxisome]. (No2), encoded by CPT1C.
- 0.0057438 prot_Q8TCG5 [extracellular] + pmet_HMR_3028_REV [peroxisome] → CoA [peroxisome] + malonyl-carnitin [peroxisome]. (reversible) (No2), encoded by CPT1C.